Nicotinate and nicotinamide metabolism in Limosilactobacillus reuteri
Subsystem of Lactobacillus reuteri strain 609i (Tjmoutinho/Lactobacillus), a genome-scale metabolic model of Limosilactobacillus reuteri. It holds 9 reactions and 7 genes.
The model file names no subsystems; reactions are grouped by the subsystem or pathway that their identifiers have in BiGG, VMH, KEGG or MetaCyc, so a group may be only a fragment of its pathway.

reaction | equation | compartment | EC | gene rule | PMID
N-Ribosylnicotinamide:orthophosphate ribosyltransferase | Phosphate + N-Ribosylnicotinamide <-> H+ + Nicotinamide + Ribose 1-phosphate | cytosol | 2.4.2.1 | 1598_._316_._peg_._1142 | -
Nicotinate D-ribonucleoside:orthophosphate ribosyltransferase | Phosphate + Nicotinate D-ribonucleoside <-> H+ + Niacin + Ribose 1-phosphate | cytosol | 2.4.2.1 | 1598_._316_._peg_._1142 | -
Nicotinate D-ribonucleotide:diphosphate phosphoribosyltransferase | PPi + Nicotinate ribonucleotide <-> PRPP + Niacin | cytosol | 2.4.2.11 | 1598_._316_._peg_._1074 | -
Nicotinate-nucleotide:pyrophosphate phosphoribosyltransferase (carboxylating) | H+ + PRPP + Quinolinate -> CO2 + PPi + Nicotinate ribonucleotide | cytosol | 2.4.2.19 | 1598_._316_._peg_._1598 | -
ATP:nicotinamide-nucleotide adenylyltransferase | ATP + Nicotinate ribonucleotide <-> PPi + Deamido-NAD | cytosol | 2.7.7.1, 2.7.7.18 | 1598_._316_._peg_._1900 or 1598_._316_._peg_._1900 | -
deamido-NAD+:ammonia ligase (AMP-forming) | ATP + NH3 + Deamido-NAD -> NAD + PPi + AMP + 2 H+ | cytosol | 6.3.1.5, 6.3.5.1 | 1598_._316_._peg_._1075 | -
ATP:N-ribosylnicotinamide 5'-phosphotransferase | ATP + N-Ribosylnicotinamide <-> ADP + H+ + Nicotinamide ribonucleotide | cytosol | 2.7.1.22 | 1598_._316_._peg_._1376 | -
ATP:nicotinamide-nucleotide adenylyltransferase | ATP + Nicotinamide ribonucleotide <-> NAD + PPi | cytosol | 2.7.7.1, 2.7.7.18 | 1598_._316_._peg_._1900 | -
ATP:NAD+ 2'-phosphotransferase | ATP + NAD <-> NADP + ADP + H+ | cytosol | 2.7.1.23 | 1598_._316_._peg_._1308 | -

Genes: 1598_._316_._peg_._1598, 1598_._316_._peg_._1900, 1598_._316_._peg_._1142, 1598_._316_._peg_._1074, 1598_._316_._peg_._1376, 1598_._316_._peg_._1308, 1598_._316_._peg_._1075